One subsystem of iRC1080_updated (Total-RD/BioModTool), a genome-scale metabolic model of an organism or community that the file does not name: 65 reactions and 40 genes.

reaction | equation | compartment | EC | gene rule | PMID
nucleobase transport, fluorouracil (extracellular) | 5-Fluorouracil [extra-organism] <=> 5-Fluorouracil [cytosol] | several | - | CRv4_Au5.s10.g312.t1 or CRv4_Au5.s10.g494.t1 or CRv4_Au5.s10.g498.t1 or CRv4_Au5.s6.g13513.t1 or CRv4_Au5.s22.g9816.t1 or CRv4_Au5.s46.g11917.t1 | -
5-Formyltetrahydrofolate uptake carrier, plasma membrane | 5-Formyltetrahydrofolate [extra-organism] + H+ [extra-organism] <=> 5-Formyltetrahydrofolate [cytosol] + H+ [cytosol] | several | - | CRv4_Au5.s1.g1126.t1 | -
nucleobase transport, 6-mercaptopurine (extracellular) | 6-Mercaptopurine [extra-organism] <=> 6-Mercaptopurine [cytosol] | several | - | CRv4_Au5.s10.g312.t1 or CRv4_Au5.s10.g494.t1 or CRv4_Au5.s10.g498.t1 or CRv4_Au5.s6.g13513.t1 or CRv4_Au5.s22.g9816.t1 or CRv4_Au5.s46.g11917.t1 | -
acetate transport in via proton symport | Acetate [extra-organism] <=> Acetate [cytosol] | several | - | - | -
adenine transport via diffusion | Adenine [extra-organism] <=> Adenine [cytosol] | several | - | - | -
acetamide transport, extracellular | acetamide [extra-organism] <=> acetamide [cytosol] | several | - | - | -
allantoin transport via diffusion | Allantoin [extra-organism] <=> Allantoin [cytosol] | several | - | - | -
allantoate transport via diffusion | Allantoate [extra-organism] <=> Allantoate [cytosol] | several | - | - | -
arginine transport, extracellular | L-Arginine [extra-organism] <=> L-Arginine [cytosol] | several | - | - | -
citalopram transport (extracellular) | Citalopram [extra-organism] <=> Citalopram [cytosol] | several | - | - | -
CO2 transport, extracellular | CO2 [extra-organism] <=> CO2 [cytosol] | several | - | - | -
D-lactate transport out via proton symport | H+ [cytosol] + D-Lactate [cytosol] => H+ [extra-organism] + D-Lactate [extra-organism] | several | - | - | -
ethanol transport output via diffusion | Ethanol [cytosol] => Ethanol [extra-organism] | several | - | - | -
ferrous iron uptake (GTP-dependent), plasma membrane | Fe2+ [extra-organism] + GTP [cytosol] + H2O [cytosol] => Fe2+ [cytosol] + GDP [cytosol] + H+ [cytosol] + Phosphate [cytosol] | several | - | CRv4_Au5.s1.g2332.t1 or CRv4_Au5.s1.g2332.t2 or CRv4_Au5.s3.g10595.t1 | -
ferric iron uptake, plasma membrane | Fe3+ [extra-organism] => Fe3+ [cytosol] | several | - | CRv4_Au5.s3.g10986.t1 or CRv4_Au5.s1.g1600.t1 | -
ferric iron updtake (oxidizing), plasma membrane | 4 Fe2+ [extra-organism] + 4 H+ [extra-organism] + O2 [extra-organism] => 4 Fe3+ [cytosol] + 2 H2O [extra-organism] | several | 1.16.3.1 | CRv4_Au5.s2.g8766.t1 | -
formate transport out via proton symport | Formate [cytosol] + H+ [cytosol] => Formate [extra-organism] + H+ [extra-organism] | several | - | CRv4_Au5.s1.g1213.t1 or CRv4_Au5.s3.g11354.t1 or CRv4_Au5.s7.g14150.t1 | -
L-glutamine transport via diffusion | L-Glutamine [extra-organism] <=> L-Glutamine [cytosol] | several | - | - | -
glycolate transport via diffusion | Glycolate [extra-organism] <=> Glycolate [cytosol] | several | - | - | -
guanine transport via diffusion | Guanine [extra-organism] <=> Guanine [cytosol] | several | - | - | -
H2O transport, extracellular | H2O [extra-organism] <=> H2O [cytosol] | several | - | CRv4_Au5.s12.g4049.t1 or CRv4_Au5.s17.g7269.t1 | -
hydrogen transport | H2 [cytosol] => H2 [extra-organism] | several | - | - | -
H+-ATPase | ATP [cytosol] + H2O [cytosol] => ADP [cytosol] + H+ [extra-organism] + Phosphate [cytosol] | several | - | CRv4_Au5.s10.g819.t1 or CRv4_Au5.s3.g10443.t1 | -
hco3 transport | H+ [extra-organism] + Bicarbonate [extra-organism] => H+ [cytosol] + Bicarbonate [cytosol] | several | - | - | -
Amino acid transporter (his-L), extracellular | H+ [extra-organism] + L-Histidine [extra-organism] <=> H+ [cytosol] + L-Histidine [cytosol] | several | - | CRv4_Au5.s1.g1788.t1 or CRv4_Au5.s7.g14019.t1 | -
hypoxanthine transport via diffusion | Hypoxanthine [extra-organism] <=> Hypoxanthine [cytosol] | several | - | - | -
L-leucine transport via diffusion | L-Leucine [extra-organism] <=> L-Leucine [cytosol] | several | - | - | -
lidocaine transport (extracellular) | Lidocaine [extra-organism] <=> Lidocaine [cytosol] | several | - | - | -
monoethylglycinexylidide transport (extracellular) | Monoethylglycinexylidide [extra-organism] <=> Monoethylglycinexylidide [cytosol] | several | - | - | -
Divalent cation (Mg2+) transport system, extracellular | Magnesium [extra-organism] <=> Magnesium [cytosol] | several | - | CRv4_Au5.s13.g4356.t1 | -
ammonia transport, extracellular | H+ [extra-organism] + Ammonium [extra-organism] <=> H+ [cytosol] + Ammonium [cytosol] | several | - | - | -
nitrite transport, extracellular | Nitrite [extra-organism] <=> Nitrite [cytosol] | several | - | CRv4_Au5.s2.g9015.t2 or CRv4_Au5.s9.g15392.t1 or CRv4_Au5.s9.g15690.t1 | -
nitrate transport, extracellular | Nitrate [extra-organism] <=> Nitrate [cytosol] | several | - | CRv4_Au5.s2.g9015.t2 or CRv4_Au5.s9.g15392.t1 or CRv4_Au5.s9.g15690.t1 | -
O2 transport in via diffusion | O2 [extra-organism] <=> O2 [cytosol] | several | - | - | -
ornithine transport via diffusion | L-Ornithine [extra-organism] <=> L-Ornithine [cytosol] | several | - | - | -
Aminophospholipid translocase (pail18111Z160), extracellular | ATP [cytosol] + H2O [cytosol] + 1-Phosphatidyl-D-myo-inositol (1-(11Z)-octadecenoyl,2-hexadecanoyl, 18:1(11Z)/16:0) [cytosol] => ADP [cytosol] + H+ [cytosol] + 1-Phosphatidyl-D-myo-inositol (1-(11Z)-octadecenoyl,2-hexadecanoyl, 18:1(11Z)/16:0) [extra-organism] + Phosphate [cytosol] | several | - | CRv4_Au5.s12.g3783.t1 or CRv4_Au5.s12.g3784.t1 or CRv4_Au5.s16.g6192.t1 | -
Aminophospholipid translocase (pail1819Z160), extracellular | ATP [cytosol] + H2O [cytosol] + 1-Phosphatidyl-D-myo-inositol (1-(9Z)-octadecenoyl,2-hexadecanoyl, 18:1(9Z)/16:0) [cytosol] => ADP [cytosol] + H+ [cytosol] + 1-Phosphatidyl-D-myo-inositol (1-(9Z)-octadecenoyl,2-hexadecanoyl, 18:1(9Z)/16:0) [extra-organism] + Phosphate [cytosol] | several | - | CRv4_Au5.s12.g3783.t1 or CRv4_Au5.s12.g3784.t1 or CRv4_Au5.s16.g6192.t1 | -
Aminophospholipid translocase (pe1801819Z), extracellular | ATP [cytosol] + H2O [cytosol] + phosphatidylethanolamine (18:0/18:1(9Z)) [cytosol] => ADP [cytosol] + H+ [cytosol] + phosphatidylethanolamine (18:0/18:1(9Z)) [extra-organism] + Phosphate [cytosol] | several | - | CRv4_Au5.s12.g3783.t1 or CRv4_Au5.s12.g3784.t1 or CRv4_Au5.s16.g6192.t1 | -
Aminophospholipid translocase (pe1801829Z12Z), extracellular | ATP [cytosol] + H2O [cytosol] + phosphatidylethanolamine (18:0/18:2(9Z,12Z)) [cytosol] => ADP [cytosol] + H+ [cytosol] + phosphatidylethanolamine (18:0/18:2(9Z,12Z)) [extra-organism] + Phosphate [cytosol] | several | - | CRv4_Au5.s12.g3783.t1 or CRv4_Au5.s12.g3784.t1 or CRv4_Au5.s16.g6192.t1 | -
Aminophospholipid translocase (pe1801835Z9Z12Z), extracellular | ATP [cytosol] + H2O [cytosol] + phosphatidylethanolamine (18:0/18:3(5Z,9Z,12Z)) [cytosol] => ADP [cytosol] + H+ [cytosol] + phosphatidylethanolamine (18:0/18:3(5Z,9Z,12Z)) [extra-organism] + Phosphate [cytosol] | several | - | CRv4_Au5.s12.g3783.t1 or CRv4_Au5.s12.g3784.t1 or CRv4_Au5.s16.g6192.t1 | -
Aminophospholipid translocase (pe1801845Z9Z12Z15Z), extracellular | ATP [cytosol] + H2O [cytosol] + phosphatidylethanolamine (18:0/18:4(5Z,9Z,12Z,15Z)) [cytosol] => ADP [cytosol] + H+ [cytosol] + phosphatidylethanolamine (18:0/18:4(5Z,9Z,12Z,15Z)) [extra-organism] + Phosphate [cytosol] | several | - | CRv4_Au5.s12.g3783.t1 or CRv4_Au5.s12.g3784.t1 or CRv4_Au5.s16.g6192.t1 | -
Aminophospholipid translocase (pe18111Z1819Z), extracellular | ATP [cytosol] + H2O [cytosol] + phosphatidylethanolamine (18:1(11Z)/18:1(9Z)) [cytosol] => ADP [cytosol] + H+ [cytosol] + phosphatidylethanolamine (18:1(11Z)/18:1(9Z)) [extra-organism] + Phosphate [cytosol] | several | - | CRv4_Au5.s12.g3783.t1 or CRv4_Au5.s12.g3784.t1 or CRv4_Au5.s16.g6192.t1 | -
Aminophospholipid translocase (pe18111Z1829Z12Z), extracellular | ATP [cytosol] + H2O [cytosol] + phosphatidylethanolamine (18:1(11Z)/18:2(9Z,12Z)) [cytosol] => ADP [cytosol] + H+ [cytosol] + phosphatidylethanolamine (18:1(11Z)/18:2(9Z,12Z)) [extra-organism] + Phosphate [cytosol] | several | - | CRv4_Au5.s12.g3783.t1 or CRv4_Au5.s12.g3784.t1 or CRv4_Au5.s16.g6192.t1 | -
Aminophospholipid translocase (pe18111Z1835Z9Z12Z), extracellular | ATP [cytosol] + H2O [cytosol] + phosphatidylethanolamine (18:1(11Z)/18:3(5Z,9Z,12Z)) [cytosol] => ADP [cytosol] + H+ [cytosol] + phosphatidylethanolamine (18:1(11Z)/18:3(5Z,9Z,12Z)) [extra-organism] + Phosphate [cytosol] | several | - | CRv4_Au5.s12.g3783.t1 or CRv4_Au5.s12.g3784.t1 or CRv4_Au5.s16.g6192.t1 | -
Aminophospholipid translocase (pe18111Z1845Z9Z12Z15Z), extracellular | ATP [cytosol] + H2O [cytosol] + phosphatidylethanolamine (18:1(11Z)/18:4(5Z,9Z,12Z,15Z)) [cytosol] => ADP [cytosol] + H+ [cytosol] + phosphatidylethanolamine (18:1(11Z)/18:4(5Z,9Z,12Z,15Z)) [extra-organism] + Phosphate [cytosol] | several | - | CRv4_Au5.s12.g3783.t1 or CRv4_Au5.s12.g3784.t1 or CRv4_Au5.s16.g6192.t1 | -
Aminophospholipid translocase (pe1819Z1819Z), extracellular | ATP [cytosol] + H2O [cytosol] + phosphatidylethanolamine (18:1(9Z)/18:1(9Z)) [cytosol] => ADP [cytosol] + H+ [cytosol] + phosphatidylethanolamine (18:1(9Z)/18:1(9Z)) [extra-organism] + Phosphate [cytosol] | several | - | CRv4_Au5.s12.g3783.t1 or CRv4_Au5.s12.g3784.t1 or CRv4_Au5.s16.g6192.t1 | -
Aminophospholipid translocase (pe1819Z1829Z12Z), extracellular | ATP [cytosol] + H2O [cytosol] + phosphatidylethanolamine (18:1(9Z)/18:2(9Z,12Z)) [cytosol] => ADP [cytosol] + H+ [cytosol] + phosphatidylethanolamine (18:1(9Z)/18:2(9Z,12Z)) [extra-organism] + Phosphate [cytosol] | several | - | CRv4_Au5.s12.g3783.t1 or CRv4_Au5.s12.g3784.t1 or CRv4_Au5.s16.g6192.t1 | -
Aminophospholipid translocase (pe1819Z1835Z9Z12Z), extracellular | ATP [cytosol] + H2O [cytosol] + phosphatidylethanolamine (18:1(9Z)/18:3(5Z,9Z,12Z)) [cytosol] => ADP [cytosol] + H+ [cytosol] + phosphatidylethanolamine (18:1(9Z)/18:3(5Z,9Z,12Z)) [extra-organism] + Phosphate [cytosol] | several | - | CRv4_Au5.s12.g3783.t1 or CRv4_Au5.s12.g3784.t1 or CRv4_Au5.s16.g6192.t1 | -
Aminophospholipid translocase (pe1819Z1845Z9Z12Z15Z), extracellular | ATP [cytosol] + H2O [cytosol] + phosphatidylethanolamine (18:1(9Z)/18:4(5Z,9Z,12Z,15Z)) [cytosol] => ADP [cytosol] + H+ [cytosol] + phosphatidylethanolamine (18:1(9Z)/18:4(5Z,9Z,12Z,15Z)) [extra-organism] + Phosphate [cytosol] | several | - | CRv4_Au5.s12.g3783.t1 or CRv4_Au5.s12.g3784.t1 or CRv4_Au5.s16.g6192.t1 | -
Aminophospholipid translocase (pe1829Z12Z1835Z9Z12Z), extracellular | ATP [cytosol] + H2O [cytosol] + phosphatidylethanolamine (18:2(9Z,12Z)/18:3(5Z,9Z,12Z)) [cytosol] => ADP [cytosol] + H+ [cytosol] + phosphatidylethanolamine (18:2(9Z,12Z)/18:3(5Z,9Z,12Z)) [extra-organism] + Phosphate [cytosol] | several | - | CRv4_Au5.s12.g3783.t1 or CRv4_Au5.s12.g3784.t1 or CRv4_Au5.s16.g6192.t1 | -
Aminophospholipid translocase (pg18111Z160), extracellular | ATP [cytosol] + H2O [cytosol] + Phosphatidylglycerol (1-(11Z)-octadecenoyl,2-hexadecanoyl, 18:1(11Z)/16:0) [cytosol] => ADP [cytosol] + H+ [cytosol] + Phosphatidylglycerol (1-(11Z)-octadecenoyl,2-hexadecanoyl, 18:1(11Z)/16:0) [extra-organism] + Phosphate [cytosol] | several | - | CRv4_Au5.s12.g3783.t1 or CRv4_Au5.s12.g3784.t1 or CRv4_Au5.s16.g6192.t1 | -
Aminophospholipid translocase (pg1819Z160), extracellular | ATP [cytosol] + H2O [cytosol] + Phosphatidylglycerol (1-(9Z)-octadecenoyl,2-hexadecanoyl, 18:1(9Z)/16:0) [cytosol] => ADP [cytosol] + H+ [cytosol] + Phosphatidylglycerol (1-(9Z)-octadecenoyl,2-hexadecanoyl, 18:1(9Z)/16:0) [extra-organism] + Phosphate [cytosol] | several | - | CRv4_Au5.s12.g3783.t1 or CRv4_Au5.s12.g3784.t1 or CRv4_Au5.s16.g6192.t1 | -
Aminophospholipid translocase (pgp18111Z160), extracellular | ATP [cytosol] + H2O [cytosol] + Phosphatidylglycerophosphate (1-(11Z)-octadecenoyl,2-hexadecanoyl, 18:1(11Z)/16:0) [cytosol] => ADP [cytosol] + H+ [cytosol] + Phosphatidylglycerophosphate (1-(11Z)-octadecenoyl,2-hexadecanoyl, 18:1(11Z)/16:0) [extra-organism] + Phosphate [cytosol] | several | - | CRv4_Au5.s12.g3783.t1 or CRv4_Au5.s12.g3784.t1 or CRv4_Au5.s16.g6192.t1 | -
Aminophospholipid translocase (pgp1819Z160), extracellular | ATP [cytosol] + H2O [cytosol] + Phosphatidylglycerophosphate (1-(9Z)-octadecenoyl,2-hexadecanoyl, 18:1(9Z)/16:0) [cytosol] => ADP [cytosol] + H+ [cytosol] + Phosphatidylglycerophosphate (1-(9Z)-octadecenoyl,2-hexadecanoyl, 18:1(9Z)/16:0) [extra-organism] + Phosphate [cytosol] | several | - | CRv4_Au5.s12.g3783.t1 or CRv4_Au5.s12.g3784.t1 or CRv4_Au5.s16.g6192.t1 | -
phosphate transport, extracellular | H+ [extra-organism] + Phosphate [extra-organism] <=> H+ [cytosol] + Phosphate [cytosol] | several | - | CRv4_Au5.s16.g6787.t1 or CRv4_Au5.s16.g6789.t1 or CRv4_Au5.s2.g8307.t1 or CRv4_Au5.s2.g9694.t1 | -
D-ribose transport via diffusion | D-Ribose [extra-organism] <=> D-Ribose [cytosol] | several | - | - | -
Selenite transport via diffusion, cytosol | Selenite [extra-organism] <=> Selenite [cytosol] | several | - | - | -
Sulfate:Na+ symporter, extracellular | Sodium [extra-organism] + Sulfate [extra-organism] <=> Sodium [cytosol] + Sulfate [cytosol] | several | - | CRv4_Au5.s3.g10363.t1 | -
sulfate transport, extracellular | H+ [extra-organism] + Sulfate [extra-organism] <=> H+ [cytosol] + Sulfate [cytosol] | several | - | CRv4_Au5.s17.g7510.t1 | -
succinate transport via diffusion | Succinate [extra-organism] <=> Succinate [cytosol] | several | - | - | -
nucleobase transport, tegafur (extracellular) | Tegafur [extra-organism] <=> Tegafur [cytosol] | several | - | CRv4_Au5.s10.g312.t1 or CRv4_Au5.s10.g494.t1 or CRv4_Au5.s10.g498.t1 or CRv4_Au5.s6.g13513.t1 or CRv4_Au5.s22.g9816.t1 or CRv4_Au5.s46.g11917.t1 | -
nucleobase transport, thioguanine (extracellular) | Thioguanine [extra-organism] <=> Thioguanine [cytosol] | several | - | CRv4_Au5.s10.g312.t1 or CRv4_Au5.s10.g494.t1 or CRv4_Au5.s10.g498.t1 or CRv4_Au5.s6.g13513.t1 or CRv4_Au5.s22.g9816.t1 or CRv4_Au5.s46.g11917.t1 | -
Thiosulfate transport, extracellular | Thiosulfate [extra-organism] <=> Thiosulfate [cytosol] | several | - | - | -
Urate permease | H+ [extra-organism] + Urate [extra-organism] <=> H+ [cytosol] + Urate [cytosol] | several | - | CRv4_Au5.s10.g312.t1 or CRv4_Au5.s10.g313.t1 or CRv4_Au5.s10.g494.t1 or CRv4_Au5.s10.g498.t2 | -
Urea active transporter, extracellular | Sodium [extra-organism] + Urea [extra-organism] <=> Sodium [cytosol] + Urea [cytosol] | several | - | CRv4_Au5.s17.g7115.t1 or CRv4_Au5.s8.g14669.t1 or CRv4_Au5.s8.g14670.t1 | -

Subsystem: Transport, extracellular